One subsystem of 727.972 (emmamglass/Bacterial_Pathogens_GENRE_Database), a genome-scale metabolic model of Haemophilus influenzae: 6 reactions and 12 genes.
The model file names no subsystems; reactions are grouped by the subsystem or pathway that their identifiers have in BiGG, VMH, KEGG or MetaCyc, so a group may be only a fragment of its pathway.
Identifiers like halk:CUU95_12670 are KEGG genes, often of other species, which seem to stand in for this genome's matching genes.

- UDP-N-acetylmuramoyl-L-alanyl-D-glutamyl-L-lysine + ATP + Ala-Ala ⇌ UDP-N-acetylmuramoyl-L-alanyl-D-glutamyl-L-lysyl-D-alanyl-D-alanine + ADP + Phosphate + H+ in the cytosol. Udp-N-Acetylmuramoyl-L-Alanyl-D-Glutamyl-L-Lysine:Alanyl-D-Alanine Ligase (Adp-Forming) (EC 6.3.2.10), encoded by halk:CUU95_12670 or hif:HIBPF_11410 or kim:G3T16_04170 or hmo:HM1_1592.
- Bactoprenyl diphosphate → Undecaprenyl-diphospho-N-acetylmuramoyl--N-acetylglucosamine-L-ala-D-glu-meso-2-6-diaminopimeloyl-D-ala-D-ala in the cytosol. [Poly-N-Acetyl-D-Glucosaminyl-(1->4)-(N-Acetyl-D-Muramoylpentapeptide)]-Diphosphoundecaprenol:[N-Acetyl-D-Glucosaminyl-(1->4)-N-Acetyl-D-Muramoylpentapeptide]-Diphosphoundecaprenol Polysaccharidetransferase (EC 2.4.1.129), encoded by tmt:Tmath_1748 or bcat:BBCT_0032 or hin:HI1725 or nja:NSJP_0442 or cpy:Cphy_1337.
- Undecaprenyl-diphospho-N-acetylmuramoyl-L-alanyl-D-glutamyl-meso-2-6-diaminopimeloyl-D-alanyl-D-alanine + UDP-N-acetylglucosamine ⇌ Undecaprenyl-diphospho-N-acetylmuramoyl--N-acetylglucosamine-L-ala-D-glu-meso-2-6-diaminopimeloyl-D-ala-D-ala + UDP in the cytosol. Udp-N-Acetyl-D-Glucosamine:Undecaprenyl-Diphospho-N-Acetylmuramoyl-L-Alanyl-Gamma-D-Glutamyl-Meso-2,6-Diaminopimeloyl-D-Alanyl-D-Alanine 4-Beta-N-Acetylglucosaminlytransferase (EC 2.4.1.227), encoded by lxy:O159_16300 or hif:HIBPF_11370.
- UDPMurAc(oyl-L-Ala-D-gamma-Glu-L-Lys-D-Ala-D-Ala) + Undecaprenylphosphate ⇌ MurAc(oyl-L-Ala-D-gamma-Glu-L-Lys-D-Ala-D-Ala)-diphospho- undecaprenol + UMP in the cytosol. Udpmurac(Oyl-L-Ala-D-Gamma-Glu-L-Lys-D-Ala-D-Ala):Undecaprenyl-Phosphate Phospho-N-Acetylmuramoyl-Pentapeptide-Transferase (EC 2.7.8.13), encoded by hiq:CGSHiGG_09335.
- Undecaprenylphosphate + UDP-N-acetylmuramoyl-L-alanyl-D-glutamyl-6-carboxy-L-lysyl-D-alanyl- D-alanine ⇌ UMP + Undecaprenyl-diphospho-N-acetylmuramoyl-L-alanyl-D-glutamyl-meso-2-6-diaminopimeloyl-D-alanyl-D-alanine in the cytosol. Udp-N-Acetylmuramoyl-L-Alanyl-Gamma-D-Glutamyl-Meso-2,6-Diaminopimeloyl-D-Alanyl-D-Alanine:Undecaprenyl-Phosphate Phospho-N-Acetylmuramoyl-Pentapeptide-Transferase (EC 2.7.8.13), encoded by hiq:CGSHiGG_09335.
- MurAc(oyl-L-Ala-D-gamma-Glu-L-Lys-D-Ala-D-Ala)-diphospho- undecaprenol + UDP-N-acetylglucosamine ⇌ Undecaprenyl-diphospho-N-acetylmuramoyl-(N-acetylglucosamine)-L-alanyl-gamma-D-glutamyl-L-lysyl-D-alanyl-D-alanine + UDP in the cytosol. Udp-N-Acetyl-D-Glucosamine:N-Acetyl-Alpha-D-Muramyl(Oyl-L-Ala-Gamma-D-Glu-L-Lys-D-Ala-D-Ala)-Diphosphoundecaprenol 4-Beta-N-Acetylglucosaminlytransferase (EC 2.4.1.227), encoded by lxy:O159_16300 or hif:HIBPF_11370.

Genes: halk:CUU95_12670, hif:HIBPF_11410, kim:G3T16_04170, hmo:HM1_1592, lxy:O159_16300, hif:HIBPF_11370, tmt:Tmath_1748, bcat:BBCT_0032, hin:HI1725, nja:NSJP_0442, cpy:Cphy_1337, hiq:CGSHiGG_09335

Subsystem: Peptidoglycan biosynthesis